# Pantothenate and CoA biosynthesis - Salmonella enterica subsp. enterica serovar Enteritidis OLF-SE1-1019-1
KEGG pathway senl00770
Organism: Salmonella enterica subsp. enterica serovar Enteritidis OLF-SE1-1019-1 (Prokaryotes > Bacteria > Enterobacteria > Salmonella)
Derived from the reference map by orthology, which does not show that the pathway is active here.
Class: Metabolism > Metabolism of cofactors and vitamins

[Pantothenate biosynthesis, valine/L-aspartate => pantothenate (module M00119, complete in this genome)]
Step 1: L-Valine <=> 3-Methyl-2-oxobutanoic acid. L-Valine + 2-Oxoglutarate <=> 3-Methyl-2-oxobutanoic acid + L-Glutamate (R01214, EC 2.6.1.42). Catalysed by branched-chain amino acid aminotransferase: IY59_19615.
Step 2: 3-Methyl-2-oxobutanoic acid => 2-Dehydropantoate. 5,10-Methylenetetrahydrofolate + 3-Methyl-2-oxobutanoic acid + H2O <=> Tetrahydrofolate + 2-Dehydropantoate (R01226, EC 2.1.2.11). Catalysed by 3-methyl-2-oxobutanoate hydroxymethyltransferase: panB (IY59_00955).
Step 3: 2-Dehydropantoate <=> (R)-Pantoate. (R)-Pantoate + NADP+ <=> 2-Dehydropantoate + NADPH + H+ (R02472, EC 1.1.1.169). Catalysed by 2-dehydropantoate 2-reductase: IY59_02175, IY59_13285.
Step 4: New starting compound: L-Aspartate => beta-Alanine. L-Aspartate <=> beta-Alanine + CO2 (R00489, EC 4.1.1.11). Catalysed by aspartate 1-decarboxylase: IY59_00945.
Step 5: (R)-Pantoate + beta-Alanine => Pantothenate. ATP + (R)-Pantoate + beta-Alanine <=> AMP + Diphosphate + Pantothenate (R02473, EC 6.3.2.1). Catalysed by pantoate--beta-alanine ligase: panC (IY59_00950).

[Coenzyme A biosynthesis, pantothenate => CoA (module M00120, complete in this genome)]
Step 1: Pantothenate => D-4'-Phosphopantothenate. ATP + Pantothenate <=> ADP + D-4'-Phosphopantothenate (R03018, EC 2.7.1.33). Catalysed by type I pantothenate kinase: IY59_20820.
Step 2: D-4'-Phosphopantothenate => (R)-4'-Phosphopantothenoyl-L-cysteine. CTP + D-4'-Phosphopantothenate + L-Cysteine <=> CMP + Diphosphate + (R)-4'-Phosphopantothenoyl-L-cysteine (R04231, EC 6.3.2.5). Catalysed by phosphopantothenoylcysteine decarboxylase / phosphopantothenate---cysteine ligase: IY59_18775.
Step 3: (R)-4'-Phosphopantothenoyl-L-cysteine => Pantetheine 4'-phosphate. (R)-4'-Phosphopantothenoyl-L-cysteine <=> Pantetheine 4'-phosphate + CO2 (R03269, EC 4.1.1.36). Catalysed by phosphopantothenoylcysteine decarboxylase / phosphopantothenate---cysteine ligase: IY59_18775.
Step 4: Pantetheine 4'-phosphate <=> Dephospho-CoA. ATP + Pantetheine 4'-phosphate <=> Diphosphate + Dephospho-CoA (R03035, EC 2.7.7.3). Catalysed by pantetheine-phosphate adenylyltransferase: coaD (IY59_18750).
Step 5: Dephospho-CoA => CoA. ATP + Dephospho-CoA <=> ADP + CoA (R00130, EC 2.7.1.24). Catalysed by dephospho-CoA kinase: coaE (IY59_00735).

[Further reactions]
* Pantetheine 4'-phosphate <=> Dephospho-CoA. Dephospho-CoA + H2O <=> Pantetheine 4'-phosphate + AMP (R03036, EC 3.6.1.9). Catalysed by nucleoside triphosphate diphosphatase: mazG (IY59_14790).
* CoA + Apo-[acyl-carrier protein] => Acyl-carrier protein + Adenosine 3',5'-bisphosphate. CoA + Apo-[acyl-carrier protein] <=> Adenosine 3',5'-bisphosphate + Acyl-carrier protein (R01625, EC 2.7.8.7, 2.7.8.-). Catalysed by holo-[acyl-carrier protein] synthase: acpS (IY59_13305); enterobactin synthetase component D / holo-[acyl-carrier protein] synthase: IY59_02885; 4'-phosphopantetheinyl transferase: IY59_18010.
* Acyl-carrier protein => Pantetheine 4'-phosphate + Apo-[acyl-carrier protein]. Acyl-carrier protein + H2O <=> Pantetheine 4'-phosphate + Apo-[acyl-carrier protein] (R01623, EC 3.1.4.14). Catalysed by acyl carrier protein phosphodiesterase: IY59_02015.
* Pyruvate => (S)-2-Acetolactate. (S)-2-Acetolactate + CO2 <=> 2 Pyruvate (R00226, EC 2.2.1.6). Catalysed by acetolactate synthase I/II/III large subunit: IY59_00605, IY59_19075, IY59_19605; acetolactate synthase I/III small subunit: ilvH (IY59_00610), IY59_19070; acetolactate synthase II small subunit: ilvM (IY59_19610).
* (S)-2-Acetolactate => (R)-2,3-Dihydroxy-3-methylbutanoate. (R)-2,3-Dihydroxy-3-methylbutanoate + NADP+ <=> (S)-2-Acetolactate + NADPH + H+ (R04439, EC 1.1.1.86). Catalysed by ketol-acid reductoisomerase: IY59_19645.
* (R)-2,3-Dihydroxy-3-methylbutanoate => 3-Methyl-2-oxobutanoic acid. (R)-2,3-Dihydroxy-3-methylbutanoate <=> 3-Methyl-2-oxobutanoic acid + H2O (R04441, EC 4.2.1.9). Catalysed by dihydroxy-acid dehydratase: IY59_17745, IY59_19620.
* 5,6-Dihydrouracil <=> Uracil. 5,6-Dihydrouracil + NAD+ <=> Uracil + NADH + H+ (R00977, EC 1.3.1.1). Catalysed by dihydropyrimidine dehydrogenase (NAD+) subunit PreT: IY59_11320; dihydropyrimidine dehydrogenase (NAD+) subunit PreA: IY59_11325.
* Pantetheine => Pantetheine 4'-phosphate. ATP + Pantetheine <=> ADP + Pantetheine 4'-phosphate (R02971, EC 2.7.1.33). Catalysed by type I pantothenate kinase: IY59_20820.
* N-((R)-Pantothenoyl)-L-cysteine => (R)-4'-Phosphopantothenoyl-L-cysteine. ATP + N-((R)-Pantothenoyl)-L-cysteine <=> ADP + (R)-4'-Phosphopantothenoyl-L-cysteine (R04391, EC 2.7.1.33). Catalysed by type I pantothenate kinase: IY59_20820.

[Modules complete in this genome]
* Valine/isoleucine biosynthesis, pyruvate => valine / 2-oxobutanoate => isoleucine (M00019)
* Pantothenate biosynthesis, valine/L-aspartate => pantothenate (M00119)
* Coenzyme A biosynthesis, pantothenate => CoA (M00120)
